One subsystem of JX_bin_36_pep (JianfengLiu1/Biohydrogen_GEMs_iMeta), a genome-scale metabolic model of an organism or community that the file does not name: 21 reactions and 16 genes.
The model file names no subsystems; reactions are grouped by the subsystem or pathway that their identifiers have in BiGG, VMH, KEGG or MetaCyc, so a group may be only a fragment of its pathway.

1. Acetylornithine deacetylase, EC 3.5.1.14, 3.5.1.16
   N2-Acetyl-L-ornithine + H2O -> Acetate + Ornithine  (cytosol)
   Genes: JX_bin_36_GM000270

2. Ornithine carbamoyltransferase, EC 2.1.3.3
   Carbamoyl phosphate + Ornithine <-> L-Citrulline + H+ + Phosphate  (cytosol)
   Genes: JX_bin_36_GM001626

3. Argininosuccinate synthase, EC 6.3.4.5
   L-Aspartate + ATP + L-Citrulline -> AMP + N(omega)-(L-Arginino)succinate + H+ + Diphosphate  (cytosol)
   Genes: JX_bin_36_GM001126

4. Argininosuccinate lyase, EC 4.3.2.1
   N(omega)-(L-Arginino)succinate <-> L-Arginine + Fumarate  (cytosol)
   Genes: JX_bin_36_GM000336

5. Arginine decarboxylase, EC 4.1.1.19
   L-Arginine + H+ -> Agmatine + CO2  (cytosol)
   Genes: JX_bin_36_GM001334 or JX_bin_36_GM001734

6. Agmatinase, EC 3.5.3.11
   Agmatine + H2O -> Putrescine + Urea  (cytosol)

7. Putrescine Transaminase, EC 2.6.1.29, 2.6.1.82
   2-Oxoglutarate + Putrescine -> 4-Aminobutanal + L-Glutamate  (cytosol)
   Genes: JX_bin_36_GM000031

8. Aminobutyraldehyde dehydrogenase, EC 1.2.1.-, 1.2.1.19, 1.2.1.3
   4-Aminobutanal + H2O + Nicotinamide adenine dinucleotide -> 4-Aminobutanoate + 2 H+ + Nicotinamide adenine dinucleotide - reduced  (cytosol)

9. 4-aminobutyrate transaminase, EC 2.6.1.19
   4-Aminobutanoate + 2-Oxoglutarate -> L-Glutamate + Succinic semialdehyde  (cytosol)
   Genes: JX_bin_36_GM000031

10. N-acetylglutamate synthase, EC 2.3.1.1
   Acetyl-CoA + L-Glutamate -> N-Acetyl-L-glutamate + Coenzyme A + H+  (cytosol)
   Genes: JX_bin_36_GM001123

11. Acetylglutamate kinase, EC 2.7.2.8
   N-Acetyl-L-glutamate + ATP -> N-Acetyl-L-glutamyl 5-phosphate + ADP  (cytosol)
   Genes: JX_bin_36_GM001122

12. N-acetyl-g-glutamyl-phosphate reductase, EC 1.2.1.38
   N-Acetyl-L-glutamate 5-semialdehyde + Nicotinamide adenine dinucleotide phosphate + Phosphate <-> N-Acetyl-L-glutamyl 5-phosphate + H+ + Nicotinamide adenine dinucleotide phosphate - reduced  (cytosol)
   Genes: JX_bin_36_GM001124

13. Acetylornithine transaminase, EC 2.6.1.11
   N2-Acetyl-L-ornithine + 2-Oxoglutarate <-> N-Acetyl-L-glutamate 5-semialdehyde + L-Glutamate  (cytosol)
   Genes: JX_bin_36_GM000031 or JX_bin_36_GM001121

14. Glutamate 5-kinase, EC 2.7.2.11
   ATP + L-Glutamate -> ADP + L-Glutamate 5-phosphate  (cytosol)
   Genes: JX_bin_36_GM000464

15. Glutamate-5-semialdehyde dehydrogenase, EC 1.2.1.41
   L-Glutamate 5-phosphate + H+ + Nicotinamide adenine dinucleotide phosphate - reduced -> L-Glutamate 5-semialdehyde + Nicotinamide adenine dinucleotide phosphate + Phosphate  (cytosol)
   Genes: JX_bin_36_GM000468

16. L-glutamate 5-semialdehyde dehydratase (spontaneous)
   L-Glutamate 5-semialdehyde -> 1-Pyrroline-5-carboxylate + H2O + H+  (cytosol)
   Genes: none (spontaneous)

17. Pyrroline-5-carboxylate reductase, EC 1.5.1.2
   1-Pyrroline-5-carboxylate + 2 H+ + Nicotinamide adenine dinucleotide phosphate - reduced -> Nicotinamide adenine dinucleotide phosphate + L-Proline  (cytosol)
   Genes: JX_bin_36_GM000136

18. Ornithine transaminase, EC 2.6.1.13
   2-Oxoglutarate + Ornithine <-> L-Glutamate 5-semialdehyde + L-Glutamate  (cytosol)
   Genes: JX_bin_36_GM000031 or JX_bin_36_GM001121

19. Ornithine carbamoyltransferase  catabolic
   L-Citrulline + H+ + Phosphate -> Carbamoyl phosphate + Ornithine  (cytosol)
   Genes: JX_bin_36_GM001626

20. Ornithine Decarboxylase, EC 4.1.1.17
   H+ + Ornithine -> CO2 + Putrescine  (cytosol)
   Genes: JX_bin_36_GM001734

21. Carbamoyl-phosphate synthase (glutamine-hydrolysing), EC 6.3.5.5
   2 ATP + L-Glutamine + H2O + Bicarbonate -> 2 ADP + Carbamoyl phosphate + L-Glutamate + 2 H+ + Phosphate  (cytosol)
   Genes: JX_bin_36_GM000976 or JX_bin_36_GM000977 or (JX_bin_36_GM000976 and JX_bin_36_GM000977)

Subsystem: Arginine and proline metabolism